One subsystem of AGORA2 Enterobacter cloacae subsp cloacae GS1, a genome-scale metabolic model of Enterobacter cloacae subsp cloacae GS1, version 2.01: 420 reactions (part 1 of 2).

1. (S)-propane-1,2-diol diffusion extracellular to periplasm
   (S)-propane-1,2-diol [extracellular space] <-> (S)-propane-1,2-diol [periplasm]

2. S-Propane-1,2-diol facilitated transport, periplasmatic
   (S)-propane-1,2-diol [periplasm] <-> (S)-propane-1,2-diol [cytosol]

3. 1,5-Diaminopentane diffusion extracellular to periplasm
   1,5-Diaminopentane [extracellular space] <-> 1,5-Diaminopentane [periplasm]

4. 1,5-Diaminopentane (cadaverine) export, periplasmatic
   1,5-Diaminopentane [cytosol] -> 1,5-Diaminopentane [periplasm]

5. 2-Dehydro-3-deoxy-D-gluconate diffusion extracellular to periplasm
   2-Dehydro-3-deoxy-D-gluconate [extracellular space] <-> 2-Dehydro-3-deoxy-D-gluconate [periplasm]

6. 2-dehydro-3-deoxy-D-gluconate transport via proton symport, reversible, periplasmatic
   2-Dehydro-3-deoxy-D-gluconate [periplasm] + proton [periplasm] <-> 2-Dehydro-3-deoxy-D-gluconate [cytosol] + proton [cytosol]

7. 2-Demethylmenaquinone 8 diffusion extracellular to periplasm
   2-Demethylmenaquinone 8 [extracellular space] <-> 2-Demethylmenaquinone 8 [periplasm]

8. 2-Demethylmenaquinone 8 uptake via ABC transporter, periplasmatic
   2-Demethylmenaquinone 8 [periplasm] + ATP [cytosol] + Water [cytosol] -> 2-Demethylmenaquinone 8 [cytosol] + ADP [cytosol] + proton [cytosol] + hydrogenphosphate [cytosol]

9. (3,4-dihydroxyphenyl)acetate diffusion extracellular to periplasm
   (3,4-dihydroxyphenyl)acetate [extracellular space] <-> (3,4-dihydroxyphenyl)acetate [periplasm]

10. (3,4-dihydroxyphenyl)acetate transport in via proton symport reversible, periplasmatic
   (3,4-dihydroxyphenyl)acetate [periplasm] + proton [periplasm] <-> (3,4-dihydroxyphenyl)acetate [cytosol] + proton [cytosol]

11. L-dopa diffusion extracellular to periplasm
   L-dopa [extracellular space] <-> L-dopa [periplasm]

12. L-Dopa/Dopamine antiport, periplasmatic
   L-dopa [periplasm] + Dopamine [cytosol] <-> L-dopa [cytosol] + Dopamine [periplasm]

13. Dopamine diffusion extracellular to periplasm
   Dopamine [extracellular space] <-> Dopamine [periplasm]

14. 3-Hydroxyphenylacetate diffusion extracellular to periplasm
   3-Hydroxyphenylacetate [extracellular space] <-> 3-Hydroxyphenylacetate [periplasm]

15. 3-Hydroxyphenylacetate transport in via proton symport reversible, periplasmatic
   3-Hydroxyphenylacetate [periplasm] + proton [periplasm] <-> 3-Hydroxyphenylacetate [cytosol] + proton [cytosol]

16. 7-Aminoclonazepam diffusion extracellular to periplasm
   7-Aminoclonazepam [extracellular space] <-> 7-Aminoclonazepam [periplasm]

17. acetaldehyde diffusion extracellular to periplasm
   Acetaldehyde [extracellular space] <-> Acetaldehyde [periplasm]

18. Acetaldehyde Reversible Transport, periplasmatic
   Acetaldehyde [periplasm] <-> Acetaldehyde [cytosol]

19. N-acetyl-D-glucosamine diffusion extracellular to periplasm
   N-acetyl-D-glucosamine [extracellular space] <-> N-acetyl-D-glucosamine [periplasm]

20. N-acetylglucosamine transport via proton symport irreversible, periplasmatic
   N-acetyl-D-glucosamine [periplasm] + proton [periplasm] -> N-acetyl-D-glucosamine [cytosol] + proton [cytosol]

21. N-Acetyl-D-glucosamine transport via PEP:Pyr PTS, periplasmatic
   N-acetyl-D-glucosamine [periplasm] + Phosphoenolpyruvate [cytosol] -> N-acetyl-D-glucosamine 6-phosphate(2-) [cytosol] + Pyruvate [cytosol]

22. (R)-Acetoin diffusion extracellular to periplasm
   (R)-Acetoin [extracellular space] <-> (R)-Acetoin [periplasm]

23. R acetoin diffusion, periplasmatic
   (R)-Acetoin [periplasm] <-> (R)-Acetoin [cytosol]

24. acetate diffusion extracellular to periplasm
   Acetate [extracellular space] <-> Acetate [periplasm]

25. acetate transporter, periplasmatic
   Acetate [periplasm] <-> Acetate [cytosol]

26. Adenine diffusion extracellular to periplasm
   Adenine [extracellular space] <-> Adenine [periplasm]

27. Adenosine diffusion extracellular to periplasm
   Adenosine [extracellular space] <-> Adenosine [periplasm]

28. Adenosine Transport Cnt3, periplasmatic
   Adenosine [periplasm] + proton [periplasm] <-> Adenosine [cytosol] + proton [cytosol]

29. Adenosylcobalamin diffusion extracellular to periplasm
   Adenosylcobalamin [extracellular space] <-> Adenosylcobalamin [periplasm]

30. Adenosylcobalamin transport via ABC system, periplasmatic
   Adenosylcobalamin [periplasm] + ATP [cytosol] + Water [cytosol] -> Adenosylcobalamin [cytosol] + ADP [cytosol] + proton [cytosol] + hydrogenphosphate [cytosol]

31. 2-Oxoglutarate diffusion extracellular to periplasm
   2-Oxoglutarate [extracellular space] <-> 2-Oxoglutarate [periplasm]

32. 2-oxoglutarate reversible transport via symport, periplasmatic
   2-Oxoglutarate [periplasm] + proton [periplasm] <-> 2-Oxoglutarate [cytosol] + proton [cytosol]

33. L-alanyl-L-aspartate diffusion extracellular to periplasm
   L-alanyl-L-aspartate [extracellular space] <-> L-alanyl-L-aspartate [periplasm]

34. L-alanyl-L-aspartate transport via ABC system, periplasmatic
   L-alanyl-L-aspartate [periplasm] + ATP [cytosol] + Water [cytosol] -> ADP [cytosol] + L-alanyl-L-aspartate [cytosol] + proton [cytosol] + hydrogenphosphate [cytosol]

35. L-alanyl-L-glutamine diffusion extracellular to periplasm
   L-alanyl-L-glutamine [extracellular space] <-> L-alanyl-L-glutamine [periplasm]

36. L-alanyl-L-glutamine transport via ABC system, periplasmatic
   L-alanyl-L-glutamine [periplasm] + ATP [cytosol] + Water [cytosol] -> ADP [cytosol] + L-alanyl-L-glutamine [cytosol] + proton [cytosol] + hydrogenphosphate [cytosol]

37. L-alanyl-L-glutamate diffusion extracellular to periplasm
   L-alanyl-L-glutamate [extracellular space] <-> L-alanyl-L-glutamate [periplasm]

38. L-alanyl-L-glutamate transport via ABC system, periplasmatic
   L-alanyl-L-glutamate [periplasm] + ATP [cytosol] + Water [cytosol] -> ADP [cytosol] + L-alanyl-L-glutamate [cytosol] + proton [cytosol] + hydrogenphosphate [cytosol]

39. L-alanylglycine diffusion extracellular to periplasm
   L-alanylglycine [extracellular space] <-> L-alanylglycine [periplasm]

40. L-alanylglycine transport via ABC system, periplasmatic
   L-alanylglycine [periplasm] + ATP [cytosol] + Water [cytosol] -> ADP [cytosol] + L-alanylglycine [cytosol] + proton [cytosol] + hydrogenphosphate [cytosol]

41. L-alanyl-L-histidine diffusion extracellular to periplasm
   L-alanyl-L-histidine [extracellular space] <-> L-alanyl-L-histidine [periplasm]

42. L-alanyl-L-histidine transport via ABC system, periplasmatic
   L-alanyl-L-histidine [periplasm] + ATP [cytosol] + Water [cytosol] -> ADP [cytosol] + L-alanyl-L-histidine [cytosol] + proton [cytosol] + hydrogenphosphate [cytosol]

43. L-alanyl-L-leucine diffusion extracellular to periplasm
   L-alanyl-L-leucine [extracellular space] <-> L-alanyl-L-leucine [periplasm]

44. L-alanyl-L-leucine transport via ABC system, periplasmatic
   L-alanyl-L-leucine [periplasm] + ATP [cytosol] + Water [cytosol] -> ADP [cytosol] + L-alanyl-L-leucine [cytosol] + proton [cytosol] + hydrogenphosphate [cytosol]

45. L-alanyl-L-threonine diffusion extracellular to periplasm
   L-alanyl-L-threonine [extracellular space] <-> L-alanyl-L-threonine [periplasm]

46. L-alanyl-L-threonine transport via ABC system, periplasmatic
   L-alanyl-L-threonine [periplasm] + ATP [cytosol] + Water [cytosol] -> ADP [cytosol] + L-alanyl-L-threonine [cytosol] + proton [cytosol] + hydrogenphosphate [cytosol]

47. D-alanine diffusion extracellular to periplasm
   D-alanine [extracellular space] <-> D-alanine [periplasm]

48. D-Alanine Transport via Proton Symport, periplasmatic
   D-alanine [periplasm] + proton [periplasm] <-> D-alanine [cytosol] + proton [cytosol]

49. L-alanine diffusion extracellular to periplasm
   L-alanine [extracellular space] <-> L-alanine [periplasm]

50. Transport of Alanine via Pat4, periplasmatic
   L-alanine [periplasm] <-> L-alanine [cytosol]

51. L-alanine transport in via proton symport, periplasmatic
   L-alanine [periplasm] + proton [periplasm] -> L-alanine [cytosol] + proton [cytosol]

52. 7-Amino Nitrozepam diffusion extracellular to periplasm
   7-Amino Nitrozepam [extracellular space] <-> 7-Amino Nitrozepam [periplasm]

53. L-arabinose diffusion extracellular to periplasm
   L-arabinose [extracellular space] <-> L-arabinose [periplasm]

54. L-arabinose transport via ABC system, periplasmatic, EC 3.6.3.17
   L-arabinose [periplasm] + ATP [cytosol] + Water [cytosol] -> ADP [cytosol] + L-arabinose [cytosol] + proton [cytosol] + hydrogenphosphate [cytosol]

55. L-arabinose transport via proton symport, periplasmatic
   L-arabinose [periplasm] + proton [periplasm] <-> L-arabinose [cytosol] + proton [cytosol]

56. Arbutin diffusion extracellular to periplasm
   Arbutin [extracellular space] <-> Arbutin [periplasm]

57. arbutin transport via PEP:Pyr PTS, periplasmatic
   Arbutin [periplasm] + Phosphoenolpyruvate [cytosol] -> Arbutin 6-phosphate [cytosol] + Pyruvate [cytosol]

58. L-arginine diffusion extracellular to periplasm
   L-arginine [extracellular space] <-> L-arginine [periplasm]

59. Y+Lat2 Utilized Transport, periplasmatic
   L-arginine [periplasm] + Ornithine [cytosol] <-> L-arginine [cytosol] + Ornithine [periplasm]

60. ornithine transport via ABC system, periplasmatic, EC 3.6.3.21
   ATP [cytosol] + Water [cytosol] + Ornithine [periplasm] -> ADP [cytosol] + proton [cytosol] + Ornithine [cytosol] + hydrogenphosphate [cytosol]

61. putrescine/ornithine antiporter, periplasmatic
   Ornithine [cytosol] + Putrescine [periplasm] <-> Ornithine [periplasm] + Putrescine [cytosol]

62. Ornithine diffusion extracellular to periplasm
   Ornithine [extracellular space] <-> Ornithine [periplasm]

63. putrescine excretion (cytosol to extracellular), periplasmatic
   Putrescine [cytosol] -> Putrescine [periplasm]

64. Putrescine-ABC transport, periplasmatic, EC 3.6.3.31
   ATP [cytosol] + Water [cytosol] + Putrescine [periplasm] -> ADP [cytosol] + proton [cytosol] + hydrogenphosphate [cytosol] + Putrescine [cytosol]

65. putrescine transport in via proton symport, periplasmatic
   proton [periplasm] + Putrescine [periplasm] -> proton [cytosol] + Putrescine [cytosol]

66. Putrescine diffusion extracellular to periplasm
   Putrescine [extracellular space] <-> Putrescine [periplasm]

67. L-asparagine diffusion extracellular to periplasm
   L-asparagine [extracellular space] <-> L-asparagine [periplasm]

68. L-asparagine reversible transport via proton symport, periplasmatic
   L-asparagine [periplasm] + proton [periplasm] <-> L-asparagine [cytosol] + proton [cytosol]

69. arsenite diffusion extracellular to periplasm
   arsenite [extracellular space] <-> arsenite [periplasm]

70. arsenite transport via diffusion, periplasmatic
   arsenite [periplasm] <-> arsenite [cytosol]

71. arsenate diffusion extracellular to periplasm
   arsenate [extracellular space] <-> arsenate [periplasm]

72. Arsenate transport via permease, periplasmatic
   arsenate [periplasm] <-> arsenate [cytosol]

73. L-aspartate diffusion extracellular to periplasm
   L-aspartate [extracellular space] <-> L-aspartate [periplasm]

74. L-aspartate transport via ABC system, periplasmatic, EC 3.6.3.21
   L-aspartate [periplasm] + ATP [cytosol] + Water [cytosol] -> ADP [cytosol] + L-aspartate [cytosol] + proton [cytosol] + hydrogenphosphate [cytosol]

75. Aspartate transport via proton symport (2 H) irreversible, periplasmatic
   L-aspartate [periplasm] + 2 proton [periplasm] -> L-aspartate [cytosol] + 2 proton [cytosol]

76. L-asparate transport via proton symport (3 H), periplasmatic
   L-aspartate [periplasm] + 3 proton [periplasm] -> L-aspartate [cytosol] + 3 proton [cytosol]

77. L-aspartate transport in via proton symport, periplasmatic
   L-aspartate [periplasm] + proton [periplasm] -> L-aspartate [cytosol] + proton [cytosol]

78. R 2 3 Butanediol diffusion extracellular to periplasm
   R R 2 3 Butanediol [extracellular space] <-> R R 2 3 Butanediol [periplasm]

79. R R butanediol transport inout via diffusion reversible, periplasmatic
   R R 2 3 Butanediol [cytosol] <-> R R 2 3 Butanediol [periplasm]

80. Biotin diffusion extracellular to periplasm
   Biotin [extracellular space] <-> Biotin [periplasm]

81. Biotin uptake via permease (reversible), periplasmatic
   Biotin [periplasm] <-> Biotin [cytosol]

82. butanesulfonate diffusion extracellular to periplasm
   butanesulfonate [extracellular space] <-> butanesulfonate [periplasm]

83. butanesulfonate transport via ABC system, periplasmatic
   ATP [cytosol] + butanesulfonate [periplasm] + Water [cytosol] -> ADP [cytosol] + butanesulfonate [cytosol] + proton [cytosol] + hydrogenphosphate [cytosol]

84. Benzamide transport via proton symport, periplasm
   Benzamide [periplasm] + proton [periplasm] <-> Benzamide [cytosol] + proton [cytosol]

85. beta-glucuronidase reaction product export Benzoate, periplasmatic
   benzoate [cytosol] -> benzoate [periplasm]

86. benzoate diffusion extracellular to periplasm
   benzoate [extracellular space] <-> benzoate [periplasm]

87. calcium(2+) diffusion extracellular to periplasm, EC 3.6.3.8
   calcium(2+) [extracellular space] <-> calcium(2+) [periplasm]

88. Calcium transport via proton antiport, irreversible, periplasmatic
   calcium(2+) [periplasm] + proton [cytosol] -> calcium(2+) [cytosol] + proton [periplasm]

89. Cob(I)alamin diffusion extracellular to periplasm
   Cob(I)alamin [extracellular space] <-> Cob(I)alamin [periplasm]

90. Cob(1)alamin transport via ABC system, periplasmatic, EC 3.6.3.33
   ATP [cytosol] + Cob(I)alamin [periplasm] + Water [cytosol] -> ADP [cytosol] + Cob(I)alamin [cytosol] + proton [cytosol] + hydrogenphosphate [cytosol]

91. Cob(II)alamin diffusion extracellular to periplasm
   Cob(II)alamin [extracellular space] <-> Cob(II)alamin [periplasm]

92. Cob(II)alamin transport via ABC system, periplasmatic
   ATP [cytosol] + Cob(II)alamin [periplasm] + Water [cytosol] -> ADP [cytosol] + Cob(II)alamin [cytosol] + proton [cytosol] + hydrogenphosphate [cytosol]

93. cadmium transport out via ABC system, periplasmatic
   ATP [cytosol] + Cadmium [cytosol] + Water [cytosol] -> ADP [cytosol] + Cadmium [periplasm] + proton [cytosol] + hydrogenphosphate [cytosol]

94. Cadmium diffusion extracellular to periplasm
   Cadmium [extracellular space] <-> Cadmium [periplasm]

95. cellobiose diffusion extracellular to periplasm
   cellobiose [extracellular space] <-> cellobiose [periplasm]

96. cellobiose transport via PEPPyr PTS, periplasmatic
   cellobiose [periplasm] + Phosphoenolpyruvate [cytosol] -> 6-Phospho-beta-D-glucosyl-(1,4)-D-glucose [cytosol] + Pyruvate [cytosol]

97. L-cysteinylglycine diffusion extracellular to periplasm
   L-cysteinylglycine [extracellular space] <-> L-cysteinylglycine [periplasm]

98. L-cysteinylglycine transport via ABC system, periplasmatic
   ATP [cytosol] + L-cysteinylglycine [periplasm] + Water [cytosol] -> ADP [cytosol] + L-cysteinylglycine [cytosol] + proton [cytosol] + hydrogenphosphate [cytosol]

99. Chloramphenicol diffusion extracellular to periplasm
   Chloramphenicol [extracellular space] <-> Chloramphenicol [periplasm]

100. Choline diffusion extracellular to periplasm
   Choline [extracellular space] <-> Choline [periplasm]

101. choline transport via proton symport, reversible, periplasmatic
   Choline [periplasm] + proton [periplasm] <-> Choline [cytosol] + proton [cytosol]

102. Citrate diffusion extracellular to periplasm
   Citrate [extracellular space] <-> Citrate [periplasm]

103. citrate transport in via proton symport, periplasmatic
   Citrate [periplasm] + proton [periplasm] -> Citrate [cytosol] + proton [cytosol]

104. Citrate transport via succinate antiport, periplasmatic
   Citrate [periplasm] + Succinate [cytosol] <-> Citrate [cytosol] + Succinate [periplasm]

105. succinate transport via proton symport (2 H), periplasmatic
   2 proton [periplasm] + Succinate [periplasm] -> 2 proton [cytosol] + Succinate [cytosol]

106. Succinate transport via diffusion, periplasmatic
   Succinate [cytosol] <-> Succinate [periplasm]

107. Succintate transport via proton symport (3 H), periplasmatic
   3 proton [periplasm] + Succinate [periplasm] -> 3 proton [cytosol] + Succinate [cytosol]

108. Succinate diffusion extracellular to periplasm
   Succinate [extracellular space] <-> Succinate [periplasm]

109. Chloride diffusion extracellular to periplasm
   Chloride [extracellular space] <-> Chloride [periplasm]

110. Major Facilitator(MFS) TCDB:2.A.1.14.6, periplasmatic
   Chloride [periplasm] <-> Chloride [cytosol]

111. carbon dioxide diffusion extracellular to periplasm
   Carbon dioxide [extracellular space] <-> Carbon dioxide [periplasm]

112. CO2 Transporter via Diffusion, periplasmatic
   Carbon dioxide [periplasm] <-> Carbon dioxide [cytosol]

113. Co2+ diffusion extracellular to periplasm
   Co2+ [extracellular space] <-> Co2+ [periplasm]

114. cobalt transport in/out via permease (no H+), periplasmatic
   Co2+ [cytosol] <-> Co2+ [periplasm]

115. Cu2+ diffusion extracellular to periplasm
   Cu2+ [extracellular space] <-> Cu2+ [periplasm]

116. Copper transport via ABC system, periplasmatic
   ATP [cytosol] + Cu2+ [periplasm] + Water [cytosol] -> ADP [cytosol] + Cu2+ [cytosol] + proton [cytosol] + hydrogenphosphate [cytosol]

117. Copper export via ATPase, periplasmatic
   ATP [cytosol] + Cu2+ [cytosol] + Water [cytosol] -> ADP [cytosol] + Cu2+ [periplasm] + proton [cytosol] + hydrogenphosphate [cytosol]

118. L-cysteine diffusion extracellular to periplasm
   L-cysteine [extracellular space] <-> L-cysteine [periplasm]

119. Cytidine diffusion extracellular to periplasm
   Cytidine [extracellular space] <-> Cytidine [periplasm]

120. Cytidine Transport in via Proton Symport, Reversible, periplasmatic
   Cytidine [periplasm] + proton [periplasm] <-> Cytidine [cytosol] + proton [cytosol]

121. Clonazepam diffusion extracellular to periplasm
   Clonazepam [extracellular space] <-> Clonazepam [periplasm]

122. diacetyl transport out via proton antiport, periplasmatic
   Diacetyl [cytosol] + proton [periplasm] -> Diacetyl [periplasm] + proton [cytosol]

123. Diacetyl diffusion extracellular to periplasm
   Diacetyl [extracellular space] <-> Diacetyl [periplasm]

124. 2-deoxyadenosine diffusion extracellular to periplasm
   2-deoxyadenosine [extracellular space] <-> 2-deoxyadenosine [periplasm]

125. deoxyadenosine transport in via proton symport reversible, periplasmatic
   2-deoxyadenosine [periplasm] + proton [periplasm] <-> 2-deoxyadenosine [cytosol] + proton [cytosol]

126. Deoxycytidine diffusion extracellular to periplasm
   Deoxycytidine [extracellular space] <-> Deoxycytidine [periplasm]

127. deoxycytidine transport in via proton symport reversible, periplasmatic
   Deoxycytidine [periplasm] + proton [periplasm] <-> Deoxycytidine [cytosol] + proton [cytosol]

128. Gemcitabine diffusion extracellular to periplasm
   Gemcitabine [extracellular space] <-> Gemcitabine [periplasm]

129. Cytidine Deaminase (Gemcitabine), periplasmatic
   Gemcitabine + Water + proton -> 2,2-Difluorodeoxyuridine + Ammonium  (periplasm)

130. 2,2-Difluorodeoxyuridine diffusion extracellular to periplasm
   2,2-Difluorodeoxyuridine [extracellular space] <-> 2,2-Difluorodeoxyuridine [periplasm]

131. Deoxyguanosine diffusion extracellular to periplasm
   Deoxyguanosine [extracellular space] <-> Deoxyguanosine [periplasm]

132. deoxyguanosine transport in via proton symport, periplasmatic
   Deoxyguanosine [periplasm] + proton [periplasm] -> Deoxyguanosine [cytosol] + proton [cytosol]

133. Deoxyinosine diffusion extracellular to periplasm
   Deoxyinosine [extracellular space] <-> Deoxyinosine [periplasm]

134. deoxyinosine transport in via proton symport, periplasmatic
   Deoxyinosine [periplasm] + proton [periplasm] -> Deoxyinosine [cytosol] + proton [cytosol]

135. Dimethyl sulfoxide diffusion extracellular to periplasm
   Dimethyl sulfoxide [extracellular space] <-> Dimethyl sulfoxide [periplasm]

136. Dimethyl sulfide diffusion extracellular to periplasm
   Dimethyl sulfide [extracellular space] <-> Dimethyl sulfide [periplasm]

137. 2-deoxy-D-ribose diffusion extracellular to periplasm
   2-deoxy-D-ribose [extracellular space] <-> 2-deoxy-D-ribose [periplasm]

138. Deoxyribose transport via ABC system, periplasmatic
   ATP [cytosol] + 2-deoxy-D-ribose [periplasm] + Water [cytosol] -> ADP [cytosol] + 2-deoxy-D-ribose [cytosol] + proton [cytosol] + hydrogenphosphate [cytosol]

139. Deoxyuridine diffusion extracellular to periplasm
   Deoxyuridine [extracellular space] <-> Deoxyuridine [periplasm]

140. deoxyuridine transport in via proton symport, periplasmatic
   Deoxyuridine [periplasm] + proton [periplasm] -> Deoxyuridine [cytosol] + proton [cytosol]

141. ethanesulfonate diffusion extracellular to periplasm
   ethanesulfonate [extracellular space] <-> ethanesulfonate [periplasm]

142. ethanesulfonate transport via ABC system, periplasmatic
   ATP [cytosol] + ethanesulfonate [periplasm] + Water [cytosol] -> ADP [cytosol] + ethanesulfonate [cytosol] + proton [cytosol] + hydrogenphosphate [cytosol]

143. ethanol diffusion extracellular to periplasm
   Ethanol [extracellular space] <-> Ethanol [periplasm]

144. ethanol reversible transport via proton symport, periplasmatic
   Ethanol [periplasm] + proton [periplasm] <-> Ethanol [cytosol] + proton [cytosol]

145. Fe2+ diffusion extracellular to periplasm
   Fe2+ [extracellular space] <-> Fe2+ [periplasm]

146. iron (II) transport via ABC system, periplasmatic
   ATP [cytosol] + Fe2+ [periplasm] + Water [cytosol] -> ADP [cytosol] + Fe2+ [cytosol] + proton [cytosol] + hydrogenphosphate [cytosol]

147. Fe3+ diffusion extracellular to periplasm
   Fe3+ [extracellular space] <-> Fe3+ [periplasm]

148. iron (III) transport via ABC system, periplasmatic, EC 3.6.3.30
   ATP [cytosol] + Fe3+ [periplasm] + Water [cytosol] -> ADP [cytosol] + Fe3+ [cytosol] + proton [cytosol] + hydrogenphosphate [cytosol]

149. iron III transport, periplasmatic
   Fe3+ [periplasm] -> Fe3+ [cytosol]

150. Ferrichrome diffusion extracellular to periplasm
   Ferrichrome [extracellular space] <-> Ferrichrome [periplasm]

151. Ferrichrome transport via ABC module, periplasmatic, EC 3.6.3.34
   ATP [cytosol] + Ferrichrome [periplasm] + Water [cytosol] -> ADP [cytosol] + Ferrichrome [cytosol] + proton [cytosol] + hydrogenphosphate [cytosol]

152. Formate diffusion extracellular to periplasm
   Formate [extracellular space] <-> Formate [periplasm]

153. formate transport in via proton symport, periplasmatic
   Formate [periplasm] + proton [periplasm] <-> Formate [cytosol] + proton [cytosol]

154. D-Fructose diffusion extracellular to periplasm
   D-Fructose [extracellular space] <-> D-Fructose [periplasm]

155. D-fructose transport via PEP:Pyr PTS, periplasmatic
   D-Fructose [periplasm] + Phosphoenolpyruvate [cytosol] -> D-Fructose 1-phosphate [cytosol] + Pyruvate [cytosol]

156. L-Fucose 1-phosphate diffusion extracellular to periplasm
   L-Fucose 1-phosphate [extracellular space] <-> L-Fucose 1-phosphate [periplasm]

157. Fucose 1-phosphate transport via phosphate antiport, periplasmatic
   L-Fucose 1-phosphate [periplasm] + 2 hydrogenphosphate [cytosol] <-> L-Fucose 1-phosphate [cytosol] + 2 hydrogenphosphate [periplasm]

158. Fumarate diffusion extracellular to periplasm
   Fumarate [extracellular space] <-> Fumarate [periplasm]

159. Fumarate transport via proton symport (2 H), periplasmatic
   Fumarate [periplasm] + 2 proton [periplasm] -> Fumarate [cytosol] + 2 proton [cytosol]

160. fumarate reversible transport via symport, periplasmatic
   Fumarate [periplasm] + proton [periplasm] <-> Fumarate [cytosol] + proton [cytosol]

161. D-Glucose 6-phosphate diffusion extracellular to periplasm
   D-Glucose 6-phosphate [extracellular space] <-> D-Glucose 6-phosphate [periplasm]

162. Glucose-6-phosphate transport via phosphate antiport, periplasmatic
   D-Glucose 6-phosphate [periplasm] + 2 hydrogenphosphate [cytosol] -> D-Glucose 6-phosphate [cytosol] + 2 hydrogenphosphate [periplasm]

163. D-Galactonate diffusion extracellular to periplasm
   D-Galactonate [extracellular space] <-> D-Galactonate [periplasm]

164. D-galactonate transport via proton symport, reversible, periplasmatic
   D-Galactonate [periplasm] + proton [periplasm] <-> D-Galactonate [cytosol] + proton [cytosol]

165. D-Galactarate diffusion extracellular to periplasm
   D-Galactarate [extracellular space] <-> D-Galactarate [periplasm]

166. galactarate transport in via proton symport, periplasmatic
   D-Galactarate [periplasm] + proton [periplasm] <-> D-Galactarate [cytosol] + proton [cytosol]

167. galactitol diffusion extracellular to periplasm
   galactitol [extracellular space] <-> galactitol [periplasm]

168. Galactitol transport via PEP:Pyr PTS, periplasmatic
   galactitol [periplasm] + Phosphoenolpyruvate [cytosol] -> Galactitol 1-phosphate [cytosol] + Pyruvate [cytosol]

169. galacturonate transport in via proton symport, periplasmatic
   D-Galacturonate [cytosol] + proton [cytosol] <-> D-Galacturonate [periplasm] + proton [periplasm]

170. D-Galacturonate diffusion extracellular to periplasm
   D-Galacturonate [extracellular space] <-> D-Galacturonate [periplasm]

171. D-Galactose diffusion extracellular to periplasm
   D-Galactose [extracellular space] <-> D-Galactose [periplasm]

172. D-galactose transport via ABC system, periplasmatic, EC 3.6.3.17
   ATP [cytosol] + D-Galactose [periplasm] + Water [cytosol] -> ADP [cytosol] + D-Galactose [cytosol] + proton [cytosol] + hydrogenphosphate [cytosol]

173. Galactose Transport (Uniport), periplasmatic
   D-Galactose [periplasm] <-> D-Galactose [cytosol]

174. D-Galactose Transport via Proton Symport, periplasmatic
   D-Galactose [periplasm] + 2 proton [periplasm] -> D-Galactose [cytosol] + 2 proton [cytosol]

175. D-Glucosamine diffusion extracellular to periplasm
   D-Glucosamine [extracellular space] <-> D-Glucosamine [periplasm]

176. D-glucosamine transport via PEP:Pyr PTS, periplasmatic
   D-Glucosamine [periplasm] + Phosphoenolpyruvate [cytosol] -> D-Glucosamine 6-phosphate [cytosol] + Pyruvate [cytosol]

177. glucosamine transport (proton symport), periplasmatic
   D-Glucosamine [periplasm] + proton [periplasm] <-> D-Glucosamine [cytosol] + proton [cytosol]

178. glycolaldehyde diffusion extracellular to periplasm
   glycolaldehyde [extracellular space] <-> glycolaldehyde [periplasm]

179. Glycoaldehydye reversible transport, periplasmatic
   glycolaldehyde [periplasm] <-> glycolaldehyde [cytosol]

180. D-gluconate diffusion extracellular to periplasm
   D-gluconate [extracellular space] <-> D-gluconate [periplasm]

181. D-gluconate transport via proton symport, reversible, periplasmatic
   D-gluconate [periplasm] + proton [periplasm] <-> D-gluconate [cytosol] + proton [cytosol]

182. D-glucarate(2-) diffusion extracellular to periplasm
   D-glucarate(2-) [extracellular space] <-> D-glucarate(2-) [periplasm]

183. glucarate transport in via proton symport, periplasmatic
   D-glucarate(2-) [periplasm] + proton [periplasm] <-> D-glucarate(2-) [cytosol] + proton [cytosol]

184. D-glucuronate diffusion extracellular to periplasm
   D-glucuronate [extracellular space] <-> D-glucuronate [periplasm]

185. glucuronate transport in via proton symport, periplasmatic
   D-glucuronate [periplasm] + proton [periplasm] <-> D-glucuronate [cytosol] + proton [cytosol]

186. D-glucose diffusion extracellular to periplasm
   D-glucose [extracellular space] <-> D-glucose [periplasm]

187. D-glucose transport via ABC system, periplasmatic, EC 3.6.3.17
   ATP [cytosol] + D-glucose [periplasm] + Water [cytosol] -> ADP [cytosol] + D-glucose [cytosol] + proton [cytosol] + hydrogenphosphate [cytosol]

188. D-glucose transport via PEP:Pyr PTS, periplasmatic
   D-glucose [periplasm] + Phosphoenolpyruvate [cytosol] -> D-Glucose 6-phosphate [cytosol] + Pyruvate [cytosol]

189. L-glutamine diffusion extracellular to periplasm
   L-glutamine [extracellular space] <-> L-glutamine [periplasm]

190. L-glutamate diffusion extracellular to periplasm
   L-glutamate [extracellular space] <-> L-glutamate [periplasm]

191. L-glutamate transport via ABC system, periplasmatic, EC 3.6.3.21
   ATP [cytosol] + L-glutamate [periplasm] + Water [cytosol] -> ADP [cytosol] + L-glutamate [cytosol] + proton [cytosol] + hydrogenphosphate [cytosol]

192. L-glutamate transport via proton symport, reversible, periplasmatic
   L-glutamate [periplasm] + proton [periplasm] <-> L-glutamate [cytosol] + proton [cytosol]

193. Major Facilitator (Mfs) Tcdb:2.A.18.6.3, periplasmatic
   L-glutamate [periplasm] + Sodium [periplasm] -> L-glutamate [cytosol] + Sodium [cytosol]

194. Glycyl-L-asparagine diffusion extracellular to periplasm
   Glycyl-L-asparagine [extracellular space] <-> Glycyl-L-asparagine [periplasm]

195. Glycyl-L-asparagine transport via ABC system, periplasmatic
   ATP [cytosol] + Glycyl-L-asparagine [periplasm] + Water [cytosol] -> ADP [cytosol] + Glycyl-L-asparagine [cytosol] + proton [cytosol] + hydrogenphosphate [cytosol]

196. Glycyl-L-aspartate diffusion extracellular to periplasm
   Glycyl-L-aspartate [extracellular space] <-> Glycyl-L-aspartate [periplasm]

197. Glycyl-L-aspartate transport via ABC system, periplasmatic
   ATP [cytosol] + Glycyl-L-aspartate [periplasm] + Water [cytosol] -> ADP [cytosol] + Glycyl-L-aspartate [cytosol] + proton [cytosol] + hydrogenphosphate [cytosol]

198. glycine betaine diffusion extracellular to periplasm
   glycine betaine [extracellular space] <-> glycine betaine [periplasm]

199. Glycine betaine transport via ABC system, periplasmatic
   ATP [cytosol] + glycine betaine [periplasm] + Water [cytosol] -> ADP [cytosol] + glycine betaine [cytosol] + proton [cytosol] + hydrogenphosphate [cytosol]

200. Glycerol 3-phosphate diffusion extracellular to periplasm
   Glycerol 3-phosphate [extracellular space] <-> Glycerol 3-phosphate [periplasm]

201. sn-Glycerol 3-phosphate transport via ABC system, periplasmatic, EC 3.6.3.20
   ATP [cytosol] + Glycerol 3-phosphate [periplasm] + Water [cytosol] -> ADP [cytosol] + Glycerol 3-phosphate [cytosol] + proton [cytosol] + hydrogenphosphate [cytosol]

202. glycerol-3-phosphate transport in via proton symport irreversible, periplasmatic
   Glycerol 3-phosphate [periplasm] + proton [periplasm] -> Glycerol 3-phosphate [cytosol] + proton [cytosol]

203. Gly-Cys diffusion extracellular to periplasm
   Gly-Cys [extracellular space] <-> Gly-Cys [periplasm]

204. Gly-Cys ABC transporter, periplasmatic
   ATP [cytosol] + Gly-Cys [periplasm] + Water [cytosol] -> ADP [cytosol] + Gly-Cys [cytosol] + proton [cytosol] + hydrogenphosphate [cytosol]

205. Glycerol diffusion extracellular to periplasm
   Glycerol [extracellular space] <-> Glycerol [periplasm]

206. Glycerol Transport via Channel, periplasmatic
   Glycerol [cytosol] <-> Glycerol [periplasm]

207. Glycyl-L-glutamine diffusion extracellular to periplasm
   Glycyl-L-glutamine [extracellular space] <-> Glycyl-L-glutamine [periplasm]

208. Glycyl-L-glutamine transport via ABC system, periplasmatic
   ATP [cytosol] + Glycyl-L-glutamine [periplasm] + Water [cytosol] -> ADP [cytosol] + Glycyl-L-glutamine [cytosol] + proton [cytosol] + hydrogenphosphate [cytosol]

209. Glycyl-L-glutamate diffusion extracellular to periplasm
   Glycyl-L-glutamate [extracellular space] <-> Glycyl-L-glutamate [periplasm]

210. Glycyl-L-glutamate transport via ABC system, periplasmatic
   ATP [cytosol] + Glycyl-L-glutamate [periplasm] + Water [cytosol] -> ADP [cytosol] + Glycyl-L-glutamate [cytosol] + proton [cytosol] + hydrogenphosphate [cytosol]

Subsystem: Transport, periplasmatic